EhepatopenaeiTH1 (maureencarey/paradigm): Tyrosine, Tryptophan, and Phenylalanine Metabolism
Organism: an organism or community that the file does not name
16 reactions.
The model file names no subsystems; reactions are grouped by the subsystem or pathway that their identifiers have in BiGG, VMH, KEGG or MetaCyc, so a group may be only a fragment of its pathway.

1. 3-deoxy-D-arabino-heptulosonate 7-phosphate synthetase, EC 2.5.1.54
   D-Erythrose 4-phosphate + H2O + Phosphoenolpyruvate → 2-Dehydro-3-deoxy-D-arabino-heptonate 7-phosphate + Phosphate  (cytosol)
   Rhea 14720, 14718; KEGG R01826; MetaNetX MNXR97218

2. 3-dehydroquinate synthase, EC 4.2.3.4
   2-Dehydro-3-deoxy-D-arabino-heptonate 7-phosphate → 3-Dehydroquinate + Phosphate  (cytosol)
   Rhea 21971, 21968; KEGG R03083; MetaNetX MNXR97447

3. 3-dehydroquinate dehydratase, irreversible, EC 4.2.1.10
   3-Dehydroquinate → 3-Dehydroshikimate + H2O  (cytosol)
   Rhea 21096, 21098; KEGG R03084; MetaNetX MNXR97449

4. Shikimate dehydrogenase, EC 1.1.1.282, 1.1.1.25
   3-Dehydroshikimate + H+ + NADPH ⇌ NADP+ + Shikimate  (cytosol)
   Rhea 17739, 17737; KEGG R02413; MetaNetX MNXR104378

5. Shikimate kinase, EC 2.7.1.71
   ATP + Shikimate → ADP + H+ + Shikimate 5-phosphate  (cytosol)
   Rhea 13121, 13124; KEGG R02412; MetaNetX MNXR104379

6. 3-phosphoshikimate 1-carboxyvinyltransferase, EC 2.5.1.19
   Phosphoenolpyruvate + Shikimate 5-phosphate ⇌ 5-O-(1-Carboxyvinyl)-3-phosphoshikimate + Phosphate  (cytosol)
   Rhea 21259, 21257; KEGG R03460; MetaNetX MNXR103226

7. Chorismate synthase, EC 4.2.3.5
   5-O-(1-Carboxyvinyl)-3-phosphoshikimate → Chorismate + Phosphate  (cytosol)
   Rhea 21023, 21021; KEGG R01714; MetaNetX MNXR96709

8. Chorismate mutase, EC 5.4.99.5
   Chorismate → Prephenate  (cytosol)
   Rhea 13899, 13898; KEGG R01715; MetaNetX MNXR96708

9. Prephenate dehydrogenase, EC 1.3.1.12
   NAD+ + Prephenate → 3-(4-Hydroxyphenyl)pyruvate + CO2 + NADH  (cytosol)
   Rhea 13869, 13870; KEGG R01728; MetaNetX MNXR103121

10. Tyrosine transaminase  irreversible, EC 2.6.1.9, 2.6.1.5, 2.6.1.57, 2.6.1.1
   3-(4-Hydroxyphenyl)pyruvate + L-Glutamate → 2-Oxoglutarate + L-Tyrosine  (cytosol)
   Rhea 15095, 15096; KEGG R00734; MetaNetX MNXR105000

11. Phenylalanine transaminase, EC 2.6.1.58, 2.6.1.57, 2.6.1.9, 2.6.1.5, 2.6.1.42, 2.6.1.1
   2-Oxoglutarate + L-Phenylalanine ⇌ L-Glutamate + Phenylpyruvate  (cytosol)
   KEGG R00694; MetaNetX MNXR102631

12. Prephenate dehydratase, EC 4.2.1.51, 4.2.1.91
   H+ + Prephenate → CO2 + H2O + Phenylpyruvate  (cytosol)
   KEGG R01373; MetaNetX MNXR103123

13. Anthranilate phosphoribosyltransferase, EC 2.4.2.18
   Anthranilate + 5-Phospho-alpha-D-ribose 1-diphosphate → Diphosphate + N-(5-Phospho-D-ribosyl)anthranilate  (cytosol)
   Rhea 11770, 11769; KEGG R01073; MetaNetX MNXR95842

14. Phosphoribosylanthranilate isomerase (irreversible), EC 5.3.1.24
   N-(5-Phospho-D-ribosyl)anthranilate → 1-(2-Carboxyphenylamino)-1-deoxy-D-ribulose 5-phosphate  (cytosol)
   Rhea 21540, 21543; KEGG R03509; MetaNetX MNXR103156

15. Indole-3-glycerol-phosphate synthase, EC 4.1.1.48
   1-(2-Carboxyphenylamino)-1-deoxy-D-ribulose 5-phosphate + H+ → C'-(3-Indolyl)-glycerol 3-phosphate + CO2 + H2O  (cytosol)
   Rhea 23477, 23479; KEGG R03508; MetaNetX MNXR100814

16. Tryptophan synthase (indoleglycerol phosphate), EC 4.2.1.20
   C'-(3-Indolyl)-glycerol 3-phosphate + L-Serine → Glyceraldehyde 3-phosphate + H2O + L-Tryptophan  (cytosol)
   Rhea 10534, 10532; KEGG R02722; MetaNetX MNXR104343